Organism: Bos taurus
Category: Metabolic

## Summary
A triglyceride (TG, triacylglycerol, TAG, or triacylglyceride) is an ester derived from glycerol and three fatty acids. Triglycerides are the main constituents of body fat in humans and other animals, as well as vegetable fat. They are also present in the blood to enable the bidirectional transference of adipose fat and blood glucose from the liver, and are a major component of human skin oils (Wikipedia). De novo biosynthesis of triglycerides is also known as the phosphatidic acid pathway, and it is mainly associated with the liver and adipose tissue. All membrane-localized enzymes are coloured dark green in the image. First, dihydroxyacetone phosphate (or glycerone phosphate) from glycolysis is used by the cytosolic enzyme glycerol-3-phosphate dehydrogenase [NAD(+)] to synthesize sn-glycerol 3-phosphate. Second, the mitochondrial outer membrane enzyme glycerol-3-phosphate acyltransferase esterifies an acyl-group to the sn-1 position of sn-glycerol 3-phosphate to form 1-acyl-sn-glycerol 3-phosphate (lysophosphatidic acid or LPA). The next three steps are localized to the endoplasmic reticulum membrane. The enzyme 1-acyl-sn-glycerol-3-phosphate acyltransferase converts LPA into phosphatidic acid (1,2-diacyl-sn-glycerol 3-phosphate) by esterifying an acyl-group to the sn-2 position of the glycerol backbone. Next, magnesium-dependent phosphatidate phosphatase catalyzes the conversion of phosphatidic acid into diacylglycerol. Last, the enzyme diacylglycerol O-acyltransferase synthesizes triacylglycerol from diacylglycerol and a fatty acyl-CoA.

## Reactions
1. NADH + Dihydroxyacetone phosphate + Hydrogen Ion => NAD + Glycerol 3-phosphate; catalysed by Glycerol-3-phosphate dehydrogenase [NAD(+)], cytoplasmic (GPD1)
2. Glycerol 3-phosphate + Stearidonoyl-CoA => Coenzyme A + LPA(18:4(6Z,9Z,12Z,15Z)/0:0); catalysed by Dihydroxyacetone phosphate acyltransferase (GNPAT)
3. Transport: LPA(18:4(6Z,9Z,12Z,15Z)/0:0) [Mitochondrial Outer Membrane] => LPA(18:4(6Z,9Z,12Z,15Z)/0:0) [Endoplasmic Reticulum Membrane]
4. Dihomo-gamma-Linolenoyl-CoA + LPA(18:4(6Z,9Z,12Z,15Z)/0:0) => Coenzyme A + PA(18:4(6Z,9Z,12Z,15Z)/20:3(8Z,11Z,14Z)); catalysed by 1-acyl-sn-glycerol-3-phosphate acyltransferase alpha (AGPAT1)
5. Water + PA(18:4(6Z,9Z,12Z,15Z)/20:3(8Z,11Z,14Z)) => DG(18:4(6Z,9Z,12Z,15Z)/20:3(8Z,11Z,14Z)/0:0) + Phosphate; catalysed by Lipin 1 (LPIN1)
6. DG(18:4(6Z,9Z,12Z,15Z)/20:3(8Z,11Z,14Z)/0:0) + Docosanoyl-CoA => Coenzyme A + TG(18:4(6Z,9Z,12Z,15Z)/20:3(8Z,11Z,14Z)/22:0); catalysed by Diacylglycerol O-acyltransferase 1 (DGAT1)

## Linked pathways
Glycolysis via Dihydroxyacetone phosphate

## Proteins
Glycerol-3-phosphate dehydrogenase [NAD(+)], cytoplasmic (GPD1, Q5EA88); Dihydroxyacetone phosphate acyltransferase (GNPAT, A4IF87); Lipin 1 (LPIN1, E1BPE8); Diacylglycerol O-acyltransferase 1 (DGAT1, Q8MK44); 1-acyl-sn-glycerol-3-phosphate acyltransferase alpha (AGPAT1, Q95JH2)

## Metabolites
Coenzyme A; DG(18:4(6Z,9Z,12Z,15Z)/20:3(8Z,11Z,14Z)/0:0); Dihomo-gamma-Linolenoyl-CoA; Dihydroxyacetone phosphate; Docosanoyl-CoA; Glycerol 3-phosphate; Hydrogen Ion; LPA(18:4(6Z,9Z,12Z,15Z)/0:0); NAD; NADH; PA(18:4(6Z,9Z,12Z,15Z)/20:3(8Z,11Z,14Z)); Phosphate; Stearidonoyl-CoA; TG(18:4(6Z,9Z,12Z,15Z)/20:3(8Z,11Z,14Z)/22:0); Water

Pathway: De Novo Triacylglycerol Biosynthesis TG(18:4(6Z,9Z,12Z,15Z)/20:3(8Z,11Z,14Z)/22:0) (SMP0076095, PW077111)